Klebsiella pneumoniae MGH 78578 SEED model (ModelSEED/ProjectNotebooks): L-rhamnose utilization
Organism: Klebsiella pneumoniae subsp. pneumoniae MGH 78578
3 reactions and 3 genes.

reaction | equation | compartment | EC | gene rule | PMID
L-Rhamnose ketol-isomerase | L-Rhamnose ⇌ L-Rhamnulose | cytosol | 5.3.1.14 | peg.4254 | -
ATP:L-rhamnulose 1-phosphotransferase | ATP + L-Rhamnulose ⇌ ADP + L-Rhamnulose 1-phosphate | cytosol | 2.7.1.5 | peg.4255 | -
L-Rhamnulose-1-phosphate lactaldehyde-lyase | L-Rhamnulose 1-phosphate ⇌ Glycerone-phosphate + L-Lactaldehyde | cytosol | 4.1.2.19 | peg.4253 | -

Genes: peg.4254, peg.4255, peg.4253